One subsystem of 272563.120 (emmamglass/PATHGENN), a genome-scale metabolic model of Clostridioides difficile 630: 8 reactions and 17 genes.
The model file names no subsystems; reactions are grouped by the subsystem or pathway that their identifiers have in BiGG, VMH, KEGG or MetaCyc, so a group may be only a fragment of its pathway.
Gene identifiers with a prefix, such as pdc:CDIF630_03291, appear to be sequence matches in KEGG and can belong to other species.

- 1-Alcohol + NAD <=> RCHO + NADH + H+ in the cytosol. primary_alcohol:NAD+ oxidoreductase (EC 1.1.1.1, 1.1.1.71), encoded by pdc:CDIF630_03291 or pfu:PF0075 or toc:Toce_0214 or cdf:CD630_03340 or pdc:CDIF630_03250.
- H2O + NAD + RCHO <=> Fatty acid + NADH + 2 H+ in the cytosol. Aldehyde:NAD+ oxidoreductase (EC 1.2.1.3, 1.2.1.5), encoded by cdf:CD630_22060.
- 2 Acetyl-CoA <=> Acetoacetyl-CoA + CoA in the cytosol. Acetyl-Coa C-Acyltransferase, Putative / 3-Ketoacyl-Coa Thiolase, Putative (EC 2.3.1.9), encoded by cdf:CD630_29700 or cdf:CD630_26760 or cdf:CD630_10590.
- FAD + Butyryl-CoA <=> Crotonyl-CoA + FADH2 in the cytosol. Butanoyl-CoA:oxygen 2-oxidoreductase (EC 1.3.3.6, 1.3.8.1, 1.3.99.-), encoded by acac:EYQ97_00785 or ctc:CTC_01387 or cdf:CD630_10540 or nth:Nther_1881 or psyt:DSAG12_01122 or fnu:FN1424.
- H2O + Crotonyl-CoA <=> (S)-3-Hydroxybutyryl-CoA in the cytosol. Probable Enoyl-Coa Hydratase/Isomerase (EC 4.2.1.-, 4.2.1.17, 4.2.1.55), encoded by cdf:CD630_10570 or pdc:CDIF630_00919.
- (2E)-Dodecenoyl-CoA + FADH2 => Lauroyl-CoA + FAD in the cytosol. Lauroyl-CoA:(acceptor) 2,3-oxidoreductase (EC 1.3.3.6, 1.3.99.-, 1.3.99.13), encoded by psyt:DSAG12_01122.
- (2E)-Octenoyl-CoA + FADH2 => Octanoyl-CoA + FAD in the cytosol. Octanoyl-CoA:oxygen 2-oxidoreductase (EC 1.3.3.6, 1.3.99.-, 1.3.99.13), encoded by psyt:DSAG12_01122.
- (2E)-Decenoyl-CoA + FADH2 => Decanoyl-CoA + FAD in the cytosol. Decanoyl-CoA:(acceptor) 2,3-oxidoreductase (EC 1.3.3.6, 1.3.99.-, 1.3.99.13), encoded by psyt:DSAG12_01122.

Subsystem: Fatty Acid Degradation